Beta oxidation of di-unsaturated fatty acids (n-6) (peroxisomal) in Homo sapiens
Subsystem of blankName (saracardoso/Metabolic_Models), a genome-scale metabolic model of Homo sapiens. It holds 19 reactions and 11 genes.

1. MAR03301, EC 1.3.3.6
   linoleoyl-CoA + O2 => H2O2 + trans,cis,cis-2,9,12-octadecatrienoyl-CoA  (peroxisome)
   Genes: ACOX3 or ACOX1
   Evidence: PMID 8973539, 10407780, 11356167 Closed in the default model.

2. MAR03302, EC 4.2.1.17
   H2O + trans,cis,cis-2,9,12-octadecatrienoyl-CoA => (3S)-3-hydroxylinoleoyl-CoA  (peroxisome)
   Genes: HADHA and EHHADH and ECI1 and ECI2
   Evidence: PMID 9920399, 10407780, 7923814, 9568246

3. MAR03304, EC 1.1.1.35, 1.1.1.211
   (3S)-3-hydroxylinoleoyl-CoA + NAD+ => 3-oxolinoleoyl-CoA + H+ + NADH  (peroxisome)
   Genes: ACAA1 and EHHADH and HSD17B4
   Evidence: PMID 7846063

4. MAR03305, EC 2.3.1.16
   3-oxolinoleoyl-CoA + CoA => acetyl-CoA + cis,cis-palmito-7,10-dienoyl-CoA  (peroxisome)
   Genes: ACAA1 and MYO5B
   Evidence: PMID 10407780, 9920399, 7923814, 9568246

5. MAR03306, EC 1.3.3.6
   cis,cis-palmito-7,10-dienoyl-CoA + O2 => H2O2 + trans,cis,cis-2,7,10-hexadecatrienoyl-CoA  (peroxisome)
   Genes: ACOX3 or ACOX1
   Evidence: PMID 8973539, 10407780, 11356167

6. MAR03307, EC 4.2.1.17
   H2O + trans,cis,cis-2,7,10-hexadecatrienoyl-CoA => (3S)-3-hydroxy-cis,cis-palmito-7,10-dienoyl-CoA  (peroxisome)
   Genes: HADHA and EHHADH and ECI1 and ECI2
   Evidence: PMID 9920399, 9568246, 7923814, 10407780, 7775433, 10407780

7. MAR03309, EC 1.1.1.35, 1.1.1.211
   (3S)-3-hydroxy-cis,cis-palmito-7,10-dienoyl-CoA + NAD+ => 3-oxo-cis,cis-7,10-hexadecadienoyl-CoA + H+ + NADH  (peroxisome)
   Genes: ACAA1 and EHHADH and HSD17B4
   Evidence: PMID 10407780, 7775433

8. MAR03310, EC 2.3.1.16
   3-oxo-cis,cis-7,10-hexadecadienoyl-CoA + CoA => acetyl-CoA + cis,cis-myristo-5,8-dienoyl-CoA  (peroxisome)
   Genes: ACAA1 and MYO5B
   Evidence: PMID 10407780, 9568246, 7923814, 9920399, 7775433, 10407780

9. MAR03311, EC 1.3.3.6
   cis,cis-myristo-5,8-dienoyl-CoA + O2 => H2O2 + trans-2-cis,cis-5,8-tetradecatrienoyl-CoA  (peroxisome)
   Genes: ACOX3 or ACOX1
   Evidence: PMID 8973539, 10407780, 11356167

10. MAR03312, EC 4.2.1.17
   H2O + trans-2-cis,cis-5,8-tetradecatrienoyl-CoA => 3(S)-hydroxy-(5Z,8Z)-tetradecadienoyl-CoA  (peroxisome)
   Genes: HADHA and EHHADH and ECI1 and ECI2
   Evidence: PMID 9920399, 10407780, 7923814, 9568246

11. MAR03314, EC 1.1.1.35, 1.1.1.211
   3(S)-hydroxy-(5Z,8Z)-tetradecadienoyl-CoA + NAD+ => 3-oxo-cis,cis-5,8-tetradecadienoyl-CoA + H+ + NADH  (peroxisome)
   Genes: ACAA1 and EHHADH and HSD17B4
   Evidence: PMID 11451959

12. MAR03315, EC 2.3.1.16
   3-oxo-cis,cis-5,8-tetradecadienoyl-CoA + CoA => acetyl-CoA + cis,cis-3,6-dodecadienoyl-CoA  (peroxisome)
   Genes: ACAA1 and MYO5B
   Evidence: PMID 10407780, 9920399, 7923814, 9568246

13. MAR03316, EC 5.3.3.8
   cis,cis-3,6-dodecadienoyl-CoA => trans,cis-lauro-2,6-dienoyl-CoA  (peroxisome)
   Genes: HADHA and EHHADH and ECI1 and ECI2
   Evidence: PMID 10407780

14. MAR03317, EC 4.2.1.17
   H2O + trans,cis-lauro-2,6-dienoyl-CoA => (3S)-3-hydroxydodec-cis-6-enoyl-CoA  (peroxisome)
   Genes: HADHA and EHHADH and ECI1 and ECI2
   Evidence: PMID 9920399, 10407780, 7923814, 9568246

15. MAR03319, EC 1.1.1.35, 1.1.1.211
   (3S)-3-hydroxydodec-cis-6-enoyl-CoA + NAD+ => 3-oxolaur-6-cis-enoyl-CoA + H+ + NADH  (peroxisome)
   Genes: ACAA1 and EHHADH and HSD17B4

16. MAR03320, EC 2.3.1.16
   3-oxolaur-6-cis-enoyl-CoA + CoA => 4-cis-decenoyl-CoA + acetyl-CoA  (peroxisome)
   Genes: ACAA1 and MYO5B
   Evidence: PMID 7923814, 9920399, 10407780, 9568246

17. MAR03321, EC 1.3.3.6
   4-cis-decenoyl-CoA => 2-trans-4-cis-decadienoyl-CoA + 2 H+  (peroxisome)
   Genes: ACOX3 or ACOX1
   Evidence: PMID 8973539, 10407780, 11356167

18. MAR03322, EC 1.3.1.34
   2-trans-4-cis-decadienoyl-CoA + H+ + NADH => NAD+ + trans-3-decenoyl-CoA  (peroxisome)
   Genes: DECR1 or DECR2
   Evidence: PMID 7775433, 11356164

19. MAR03323, EC 5.3.3.8
   (2E)-decenoyl-CoA <=> trans-3-decenoyl-CoA  (peroxisome)
   Genes: HADHA and EHHADH and ECI1 and ECI2